Lysine biosynthesis in Leptospira interrogans serogroup Icterohaemorrhagiae serovar copenhageni (strain Fiocruz L1-130)
Subsystem of Path2Models BMID000000140361, a genome-scale metabolic model of Leptospira interrogans serogroup Icterohaemorrhagiae serovar copenhageni (strain Fiocruz L1-130). It holds 14 reactions and 20 genes.
The model assigns no subsystems; reactions are grouped by the KEGG pathway of their KEGG reaction, so a group may be only a fragment of its pathway. Arrows are two-way because the pipeline did not curate directions.

1. ATP:L-aspartate 4-phosphotransferase, EC 2.7.2.4
   ATP + L-aspartate(1-) <-> 4-phosphonato-L-aspartic acid(2-) + ADP  (intracellular)
   Genes: LIC_RS14945 or MetaCyc_GHQI_2900_MONOMER
   KEGG R00480

2. L-Aspartate-4-semialdehyde:NADP+ oxidoreductase (phosphorylating), EC 1.2.1.11
   H(+) + 4-phosphonato-L-aspartic acid(2-) + NADPH <-> L-aspartate 4-semialdehyde + NADP(+) + phosphate  (intracellular)
   Genes: asd or MetaCyc_GHQI_3752_MONOMER
   KEGG R02291

3. L-Homoserine:NAD+ oxidoreductase, EC 1.1.1.3
   H(+) + NADH(2-) + L-aspartate 4-semialdehyde <-> L-homoserine zwitterion + NAD(+)  (intracellular)
   Genes: LIC_RS02970
   KEGG R01773

4. L-homoserine:NADP+ oxidoreductase, EC 1.1.1.3
   H(+) + L-aspartate 4-semialdehyde + NADPH <-> L-homoserine zwitterion + NADP(+)  (intracellular)
   Genes: LIC_RS02970 or MetaCyc_GHQI_572_MONOMER
   KEGG R01775

5. 2,3,4,5-Tetrahydrodipicolinate:NADP+ oxidoreductase, EC 1.3.1.26
   H(+) + NADPH + (S)-2,3-dihydrodipicolinate <-> (S)-2,3,4,5-tetrahydrodipicolinate(2-) + NADP(+)  (intracellular)
   Genes: dapB
   KEGG R04199

6. LL-2,6-diaminoheptanedioate:2-oxoglutarate aminotransferase, EC 2.6.1.83
   H(+) + H2O + (S)-2,3,4,5-tetrahydrodipicolinate(2-) + L-glutamate <-> 2-oxoglutarate + (2S,6S)-2,6-diaminopimelic acid dizwitterion  (intracellular)
   Genes: LIC_RS14580 or MetaCyc_GHQI_2832_MONOMER
   KEGG R07613

7. LL-2,6-Diaminoheptanedioate 2-epimerase, EC 5.1.1.7
   (2S,6S)-2,6-diaminopimelic acid dizwitterion <-> meso-2,6-diaminopimelic acid dizwitterion  (intracellular)
   Genes: dapF or MetaCyc_GHQI_74_MONOMER
   KEGG R02735

8. meso-2,6-diaminoheptanedioate carboxy-lyase (L-lysine-forming), EC 4.1.1.20
   H(+) + meso-2,6-diaminopimelic acid dizwitterion <-> CO(2) + L-lysinium(1+)  (intracellular)
   Genes: LIC_RS13405 or MetaCyc_GHQI_2611_MONOMER
   KEGG R00451

9. UDP-N-acetylmuramoyl-L-alanyl-D-glutamate:(L)-meso-2,6-diaminoheptanedioate gamma-ligase (ADP-forming), EC 6.3.2.13
   H(+) + UDP-N-acetylmuramoyl-L-alanyl-D-gamma-glutamyl-meso-2,6-diaminoheptanedioate(4-) + ADP + phosphate <-> ATP + meso-2,6-diaminopimelic acid dizwitterion + UDP-N-acetylmuramoyl-L-alanyl-D-glutamate(4-)  (intracellular)
   Genes: LIC_RS09515 or MetaCyc_GHQI_1863_MONOMER
   KEGG R02788

10. 2,3,4,5-Tetrahydrodipicolinate:NAD+ oxidoreductase, EC 1.3.1.26
   H(+) + NADH(2-) + (S)-2,3-dihydrodipicolinate <-> (S)-2,3,4,5-tetrahydrodipicolinate(2-) + NAD(+)  (intracellular)
   Genes: dapB
   KEGG R04198

11. R04336, EC 3.5.99.-
   H(+) + H2O + (S)-2,3,4,5-tetrahydrodipicolinate(2-) <-> (S)-2-amino-6-oxopimelate  (intracellular)
   KEGG R04336

12. L-aspartate-4-semialdehyde hydro-lyase [adding pyruvate and cyclizing; (2S,4S)-4-hydroxy-2,3,4,5-tetrahydrodipicolinate-forming], EC 4.3.3.-, 4.3.3.7
   pyruvate + L-aspartate 4-semialdehyde <-> H(+) + H2O + (4S)-4-hydroxy-2,3,4,5-tetrahydro-(2S)-dipicolinate  (intracellular)
   Genes: dapA or MetaCyc_GHQI_842_MONOMER
   KEGG R10147

13. UDP-N-acetylmuramoyl-L-alanyl-D-glutamyl-meso-2,6-diaminoheptanedioate:D-alanyl-D-alanine ligase(ADP-forming), EC 6.3.2.10, 6.3.2.15
   H(+) + UDP-N-acetylmuramoyl-L-alanyl-D-glutamyl-6-carboxy-L-lysyl-D-alanyl-D-alanine + ADP + phosphate <-> UDP-N-acetylmuramoyl-L-alanyl-D-gamma-glutamyl-meso-2,6-diaminoheptanedioate(4-) + ATP + D-alanyl-D-alanine  (intracellular)
   Genes: LIC_RS11705 or MetaCyc_GHQI_2285_MONOMER
   KEGG R04617

14. 2-Hydroxybutane-1,2,4-tricarboxylate hydro-lyase, EC 4.2.1.114, 4.2.1.36, 4.2.1.79
   H2O + but-1-ene-1,2,4-tricarboxylate <-> (2R)-homocitrate  (intracellular)
   Genes: LIC_RS19280
   KEGG R03444

Genes: LIC_RS14945, MetaCyc_GHQI_2900_MONOMER, asd, MetaCyc_GHQI_3752_MONOMER, LIC_RS02970, MetaCyc_GHQI_572_MONOMER, LIC_RS14580, MetaCyc_GHQI_2832_MONOMER, LIC_RS11705, MetaCyc_GHQI_2285_MONOMER, dapA, MetaCyc_GHQI_842_MONOMER, dapB, dapF, MetaCyc_GHQI_74_MONOMER, LIC_RS13405, MetaCyc_GHQI_2611_MONOMER, LIC_RS09515, MetaCyc_GHQI_1863_MONOMER, LIC_RS19280